Gluconobacter_oxydans_621H_SEED_model (yw595/SEED): Common Pathway For Synthesis of Aromatic Compounds (DAHP synthase to chorismate)
Organism: Gluconobacter oxydans 621H
7 reactions and 8 genes.

1. Shikimate:NADP+ 5-oxidoreductase, EC 1.1.1.282
   NADP + Shikimate ⇌ NADPH + H+ + 3-Dehydroshikimate  (cytosol)
   Genes: (peg.1896) or (peg.834)

2. Phosphoenolpyruvate:D-erythrose-4-phosphate, EC 4.1.2.15
   H2O + Phosphoenolpyruvate + D-Erythrose4-phosphate → Phosphate + H+ + DAHP  (cytosol)
   Genes: (peg.1709) or (peg.1938)

3. 2-Dehydro-3-deoxy-D-arabino-heptonate 7-phosphate phosphate-lyase, EC 4.2.3.4
   DAHP → Phosphate + H+ + 5-Dehydroquinate  (cytosol)
   Genes: peg.1728

4. 3-Dehydroquinate hydro-lyase, EC 4.2.1.10
   5-Dehydroquinate → H2O + 3-Dehydroshikimate  (cytosol)
   Genes: peg.421

5. ATP:shikimate 3-phosphotransferase, EC 2.7.1.71
   ATP + Shikimate ⇌ ADP + 3-phosphoshikimate  (cytosol)
   Genes: peg.1728

6. Phosphoenolpyruvate:3-phosphoshikimate, EC 2.5.1.19
   Phosphoenolpyruvate + 3-phosphoshikimate ⇌ Phosphate + H+ + 5-O--1-Carboxyvinyl-3-phosphoshikimate  (cytosol)
   Genes: peg.577

7. 5-O-(1-Carboxyvinyl)-3-phosphoshikimate phosphate-lyase, EC 4.2.3.5
   5-O--1-Carboxyvinyl-3-phosphoshikimate → Phosphate + H+ + Chorismate  (cytosol)
   Genes: peg.1928

Genes: peg.1896, peg.834, peg.577, peg.1728, peg.421, peg.1709, peg.1938, peg.1928